One subsystem of Model_Night (LucianaMartins26/DielModels), a genome-scale metabolic model of Arabidopsis thaliana: 149 reactions.
The model file names no subsystems; reactions are grouped by the subsystem or pathway that their identifiers have in BiGG, VMH, KEGG or MetaCyc, so a group may be only a fragment of its pathway.

1. Bc1_Night
   alpha-D-Glucose_c Night [cytosol Night] => Glucose_biomass Night [biomass Night]

2. Bc3_Night
   Cellulose_c Night [cytosol Night] => Cellulose_biomass Night [biomass Night]

3. Bc5_Night
   D-Xylose_c Night [cytosol Night] => D-Xylose_biomass Night [biomass Night]

4. Bc6_Night
   L-Glutamyl-tRNA(Glu)_c Night [cytosol Night] => L-Glutamate_biomass Night [biomass Night] + tRNA(Glu)_c Night [cytosol Night]

5. Bc7_Night
   L-Alanyl-tRNA_c Night [cytosol Night] => L-Alanine_biomass Night [biomass Night] + tRNA(Ala)_c Night [cytosol Night]

6. Bc8_Night
   L-Aspartyl-tRNA(Asn)_c Night [cytosol Night] => L-Aspartate_biomass Night [biomass Night] + tRNA(Asn)_c Night [cytosol Night]

7. Bc9_Night
   Glycyl-tRNA(Gly)_c Night [cytosol Night] => Glycine_biomass Night [biomass Night] + tRNA(Gly)_c Night [cytosol Night]

8. Bc10_Night
   L-Seryl-tRNA(Ser)_c Night [cytosol Night] => L-Serine_biomass Night [biomass Night] + tRNA(Ser)_c Night [cytosol Night]

9. Bc11_Night
   L-Threonyl-tRNA(Thr)_c Night [cytosol Night] => L-Threonine_biomass Night [biomass Night] + tRNA(Thr)_c Night [cytosol Night]

10. Bc12_Night
   L-Methionyl-tRNA(Met)_c Night [cytosol Night] => L-Methionine_biomass Night [biomass Night] + tRNA(Met)_c Night [cytosol Night]

11. Bc13_Night
   L-Cysteinyl-tRNA(Cys)_c Night [cytosol Night] => L-Cysteine_biomass Night [biomass Night] + tRNA(Cys)_c Night [cytosol Night]

12. Bc14_Night
   L-Valyl-tRNA(Val)_c Night [cytosol Night] => L-Valine_biomass Night [biomass Night] + tRNA(Val)_c Night [cytosol Night]

13. Bc15_Night
   L-Leucyl-tRNA(Leu)_c Night [cytosol Night] => L-Leucine_biomass Night [biomass Night] + tRNA(Leu)_c Night [cytosol Night]

14. Bc16_Night
   L-Isoleucyl-tRNA(Ile)_c Night [cytosol Night] => L-Isoleucine_biomass Night [biomass Night] + tRNA(Ile)_c Night [cytosol Night]

15. Bc17_Night
   Glutaminyl-tRNA(Gln)_c Night [cytosol Night] => L-Glutamine_biomass Night [biomass Night] + tRNA(Gln)_c Night [cytosol Night]

16. Bc18_Night
   L-Arginyl-tRNA(Arg)_c Night [cytosol Night] => L-Arginine_biomass Night [biomass Night] + tRNA(Arg)_c Night [cytosol Night]

17. Bc19_Night
   L-Prolyl-tRNA(Pro)_c Night [cytosol Night] => L-Proline_biomass Night [biomass Night] + tRNA(Pro)_c Night [cytosol Night]

18. Bc20_Night
   L-Lysyl-tRNA(Lys)_c Night [cytosol Night] => L-Lysine_biomass Night [biomass Night] + tRNA(Lys)_c Night [cytosol Night]

19. Bc21_Night
   L-Histidyl-tRNA(His)_c Night [cytosol Night] => L-Histidine_biomass Night [biomass Night] + tRNA(His)_c Night [cytosol Night]

20. Bc22_Night
   L-Phenylalanyl-tRNA(Phe)_c Night [cytosol Night] => L-Phenylalanine_biomass Night [biomass Night] + tRNA(Phe)_c Night [cytosol Night]

21. Bc23_Night
   L-Tyrosyl-tRNA(Tyr)_c Night [cytosol Night] => L-Tyrosine_biomass Night [biomass Night] + tRNA(Tyr)_c Night [cytosol Night]

22. Bc24_Night
   L-Tryptophanyl-tRNA(Trp)_c Night [cytosol Night] => L-Tryptophan_biomass Night [biomass Night] + tRNA(Trp)_c Night [cytosol Night]

23. Bc25_Night
   L-Asparaginyl-tRNA(Asn)_c Night [cytosol Night] => L-Asparagine_biomass Night [biomass Night] + tRNA(Asn)_c Night [cytosol Night]

24. Bc26_Night
   4-Coumaryl alcohol_c Night [cytosol Night] => 4-Coumaryl alcohol_biomass Night [biomass Night]

25. Bc27_Night
   Coniferyl alcohol_c Night [cytosol Night] => Coniferyl alcohol_biomass Night [biomass Night]

26. Bc28_Night
   Sinapyl alcohol_c Night [cytosol Night] => Sinapyl alcohol_biomass Night [biomass Night]

27. Bc29_Night
   beta-D-Fructose_c Night [cytosol Night] => beta-D-Fructose_biomass Night [biomass Night]

28. Bc31_Night
   dATP_c Night [cytosol Night] => Pyrophosphate_c Night [cytosol Night] + dATP_biomass Night [biomass Night]

29. TCM3_Night
   Pyrophosphate_c Night [cytosol Night] <=> Pyrophosphate_m Night [mitochondrion Night]

30. TCP26_Night
   Pyrophosphate_c Night [cytosol Night] <=> Pyrophosphate_p Night [plastid Night]

31. TCX10_Night
   Pyrophosphate_c Night [cytosol Night] <=> Pyrophosphate_x Night [peroxisome Night]

32. Bc32_Night
   dGTP_c Night [cytosol Night] => dGTP_biomass Night [biomass Night] + Pyrophosphate_c Night [cytosol Night]

33. Bc33_Night
   dCTP_c Night [cytosol Night] => dCTP_biomass Night [biomass Night] + Pyrophosphate_c Night [cytosol Night]

34. Bc34_Night
   dTTP_c Night [cytosol Night] => dTTP_biomass Night [biomass Night] + Pyrophosphate_c Night [cytosol Night]

35. Bc35_Night
   ATP_c Night [cytosol Night] => ATP_biomass Night [biomass Night] + Pyrophosphate_c Night [cytosol Night]

36. Bc36_Night
   GTP_c Night [cytosol Night] => GTP_biomass Night [biomass Night] + Pyrophosphate_c Night [cytosol Night]

37. Bc37_Night
   CTP_c Night [cytosol Night] => CTP_biomass Night [biomass Night] + Pyrophosphate_c Night [cytosol Night]

38. Bc38_Night
   UTP_c Night [cytosol Night] => UTP_biomass Night [biomass Night] + Pyrophosphate_c Night [cytosol Night]

39. Ex14_Night
   beta-D-Fructose_c Night [cytosol Night] <=> beta-D-Fructose_ext Night [external Night]

40. TCM1_Night
   Pyruvate_c Night [cytosol Night] <=> Pyruvate_m Night [mitochondrion Night]

41. TCM5_Night
   L-Aspartate_c Night [cytosol Night] <=> L-Aspartate_m Night [mitochondrion Night]

42. TCM7_Night
   Oxaloacetate_c Night [cytosol Night] <=> Oxaloacetate_m Night [mitochondrion Night]

43. TCM8_Night
   2-Oxoglutarate_c Night [cytosol Night] <=> 2-Oxoglutarate_m Night [mitochondrion Night]

44. TCM10_Night
   L-Serine_m Night [mitochondrion Night] <=> L-Serine_c Night [cytosol Night]

45. TCX2_Night
   L-Serine_c Night [cytosol Night] <=> L-Serine_x Night [peroxisome Night]

46. L-Serine_c  Night exchange
   L-Serine_c [storage Pool] <=> L-Serine_c Night [cytosol Night]

47. TCM11_Night
   ATP_c Night [cytosol Night] <=> ATP_m Night [mitochondrion Night]

48. TCM12_Night
   ADP_c Night [cytosol Night] <=> ADP_m Night [mitochondrion Night]

49. TCM13_Night
   AMP_c Night [cytosol Night] <=> AMP_m Night [mitochondrion Night]

50. TCM16_Night
   CoA_c Night [cytosol Night] <=> CoA_m Night [mitochondrion Night]

51. TCM17_Night
   CO2_c Night [cytosol Night] <=> CO2_m Night [mitochondrion Night]

52. TCM18_Night
   Acetate_c Night [cytosol Night] <=> Acetate_m Night [mitochondrion Night]

53. TCM20_Night
   H2O_c Night [cytosol Night] <=> H2O_m Night [mitochondrion Night]

54. TCM21_Night
   H+_c Night [cytosol Night] <=> H+_m Night [mitochondrion Night]

55. TCM26_Night
   Thiamin diphosphate_c Night [cytosol Night] <=> Thiamin diphosphate_m Night [mitochondrion Night]

56. TCM27_Night
   Oxygen_c Night [cytosol Night] <=> Oxygen_m Night [mitochondrion Night]

57. ammonium transporter, ATAMT1;2
   NH3_c Night [cytosol Night] <=> NH3_m Night [mitochondrion Night]

58. TCM29_Night
   Succinate_c Night [cytosol Night] <=> Succinate_m Night [mitochondrion Night]

59. TCM31_Night
   L-Ornithine_c Night [cytosol Night] <=> L-Ornithine_m Night [mitochondrion Night]

60. TCM32_Night
   L-Citrulline_c Night [cytosol Night] <=> L-Citrulline_m Night [mitochondrion Night]

61. TCP1_Night
   alpha-D-Glucose_c Night [cytosol Night] <=> alpha-D-Glucose_p Night [plastid Night]

62. TCP2_Night
   CO2_c Night [cytosol Night] <=> CO2_p Night [plastid Night]

63. TCP3_Night
   Pyruvate_c Night [cytosol Night] <=> Pyruvate_p Night [plastid Night]

64. CUE1
   Phosphoenolpyruvate_c Night [cytosol Night] <=> Phosphoenolpyruvate_p Night [plastid Night]

65. PPT2; triose phosphate/phosphate translocator, putative
   2-Phospho-D-glycerate_c Night [cytosol Night] <=> 2-Phospho-D-glycerate_p Night [plastid Night]

66. CUE1 (CAB UNDEREXPRESSED 1); antiporter/ triose-phosphate transporter; GPT2 (glucose-6-phosphate/phosphate translocator 2);PPT1
   alpha-D-Glucose 6-phosphate_c Night [cytosol Night] <=> alpha-D-Glucose 6-phosphate_p Night [plastid Night]

67. TCP7_Night
   (2R)-2-Hydroxy-3-(phosphonooxy)-propanal_c Night [cytosol Night] <=> (2R)-2-Hydroxy-3-(phosphonooxy)-propanal_p Night [plastid Night]

68. TCP8_Night
   Glycerone phosphate_c Night [cytosol Night] <=> Glycerone phosphate_p Night [plastid Night]

69. TPT; APE2 (ACCLIMATION OF PHOTOSYNTHESIS TO ENVIRONMENT)
   3-Phospho-D-glycerate_c Night [cytosol Night] <=> 3-Phospho-D-glycerate_p Night [plastid Night]

70. TCP12_Night
   Oxaloacetate_c Night [cytosol Night] <=> Oxaloacetate_p Night [plastid Night]

71. See genes/transporters worksheet
   NH3_c Night [cytosol Night] <=> NH3_p Night [plastid Night]

72. TCP15_Night
   Nitrite_c Night [cytosol Night] <=> Nitrite_p Night [plastid Night]

73. maltose transmembrane transporter activity, starch catabolic process, chloroplast inner membrane
   Maltose_p Night [plastid Night] <=> Maltose_c Night [cytosol Night]

74. TCP17_Night
   Glycolate_c Night [cytosol Night] <=> Glycolate_p Night [plastid Night]

75. DICARBOXYLATE TRANSPORT
   2-Oxoglutarate_c Night [cytosol Night] <=> 2-Oxoglutarate_p Night [plastid Night]

76. TCP19_Night
   H2O_c Night [cytosol Night] <=> H2O_p Night [plastid Night]

77. TCP20_Night
   ATP_c Night [cytosol Night] <=> ATP_p Night [plastid Night]

78. TCP21_Night
   ADP_c Night [cytosol Night] <=> ADP_p Night [plastid Night]

79. TCP22_Night
   H+_c Night [cytosol Night] <=> H+_p Night [plastid Night]

80. TCP25_Night
   Oxygen_c Night [cytosol Night] <=> Oxygen_p Night [plastid Night]

81. TCP29_Night
   L-Ornithine_c Night [cytosol Night] <=> L-Ornithine_p Night [plastid Night]

82. TCP30_Night
   L-Citrulline_c Night [cytosol Night] <=> L-Citrulline_p Night [plastid Night]

83. TCP31_Night
   Hexadecanoic acid_p Night [plastid Night] => Hexadecanoic acid_acc Night [accumulation Night]

84. Bc30_Night
   Hexadecanoic acid_acc Night [accumulation Night] => Hexadecanoic acid_biomass Night [biomass Night]

85. CARNITINE TRANSPORTER (see genes|transporters worksheet)
   Hexadecanoic acid_acc Night [accumulation Night] <=> Hexadecanoic acid_x Night [peroxisome Night]

86. TCX3_Night
   Glycolate_c Night [cytosol Night] <=> Glycolate_x Night [peroxisome Night]

87. TCX4_Night
   2-Oxoglutarate_c Night [cytosol Night] <=> 2-Oxoglutarate_x Night [peroxisome Night]

88. PEROXISOMAL ABC TRANSPORTER 1
   ATP_c Night [cytosol Night] <=> ATP_x Night [peroxisome Night]

89. TCX9_Night
   AMP_c Night [cytosol Night] <=> AMP_x Night [peroxisome Night]

90. TCX11_Night
   H2O_c Night [cytosol Night] <=> H2O_x Night [peroxisome Night]

91. TCX12_Night
   Oxygen_c Night [cytosol Night] <=> Oxygen_x Night [peroxisome Night]

92. TCX13_Night
   D-Glycerate_x Night [peroxisome Night] <=> D-Glycerate_c Night [cytosol Night]

93. TCP24_Night
   D-Glycerate_c Night [cytosol Night] <=> D-Glycerate_p Night [plastid Night]

94. TCX15_Night
   Succinate_c Night [cytosol Night] <=> Succinate_x Night [peroxisome Night]

95. TCX16_Night
   Isocitrate_c Night [cytosol Night] <=> Isocitrate_x Night [peroxisome Night]

96. TCX17_Night
   Oxaloacetate_c Night [cytosol Night] <=> Oxaloacetate_x Night [peroxisome Night]

97. TCX18_Night
   H+_c Night [cytosol Night] <=> H+_x Night [peroxisome Night]

98. monodehydroascorbate reductase, putative
   2 Monodehydroascorbate_c Night [cytosol Night] + NADH_x Night [peroxisome Night] + H+_x Night [peroxisome Night] <=> 2 Ascorbate_c Night [cytosol Night] + NAD+_x Night [peroxisome Night]

99. L-ascorbate peroxidase 1, cytosolic (APX1)
   H2O2_x Night [peroxisome Night] + Ascorbate_c Night [cytosol Night] => L-Dehydroascorbate_c Night [cytosol Night] + 2 H2O_x Night [peroxisome Night]

100. TCX19_Night
   CoA_c Night [cytosol Night] <=> CoA_x Night [peroxisome Night]

101. Sucrose_c  Night exchange
   Sucrose_c [storage Pool] <=> Sucrose_c Night [cytosol Night]

102. Bc2_Night
   Sucrose_c Night [cytosol Night] => Sucrose_biomass Night [biomass Night]

103. TCV4_Night
   Sucrose_c Night [cytosol Night] <=> Sucrose_v Night [vacuole Night]

104. Sulfate_c  Night exchange
   Sulfate_c [storage Pool] <=> Sulfate_c Night [cytosol Night]

105. TCP13_Night
   Sulfate_c Night [cytosol Night] <=> Sulfate_p Night [plastid Night]

106. TCV1_Night
   Sulfate_c Night [cytosol Night] <=> Sulfate_v Night [vacuole Night]

107. Nitrate_c  Night exchange
   Nitrate_c [storage Pool] <=> Nitrate_c Night [cytosol Night]

108. TCV3_Night
   Nitrate_c Night [cytosol Night] <=> Nitrate_v Night [vacuole Night]

109. L-Histidine  Night exchange
   L-Histidine [storage Pool] <=> L-Histidine Night [cytosol Night]

110. L-Isoleucine  Night exchange
   L-Isoleucine [storage Pool] <=> L-Isoleucine Night [cytosol Night]

111. L-Leucine  Night exchange
   L-Leucine [storage Pool] <=> L-Leucine Night [cytosol Night]

112. L-Lysine  Night exchange
   L-Lysine [storage Pool] <=> L-Lysine Night [cytosol Night]

113. L-Methionine  Night exchange
   L-Methionine [storage Pool] <=> L-Methionine Night [cytosol Night]

114. L-Phenylalanine  Night exchange
   L-Phenylalanine [storage Pool] <=> L-Phenylalanine Night [cytosol Night]

115. L-Threonine  Night exchange
   L-Threonine [storage Pool] <=> L-Threonine Night [cytosol Night]

116. L-Tryptophan  Night exchange
   L-Tryptophan [storage Pool] <=> L-Tryptophan Night [cytosol Night]

117. L-Valine  Night exchange
   L-Valine [storage Pool] <=> L-Valine Night [cytosol Night]

118. L-Arginine  Night exchange
   L-Arginine [storage Pool] <=> L-Arginine Night [cytosol Night]

119. L-Cysteine  Night exchange
   L-Cysteine [storage Pool] <=> L-Cysteine Night [cytosol Night]

120. L-Glutamine_c  Night exchange
   L-Glutamine_c [storage Pool] <=> L-Glutamine_c Night [cytosol Night]

121. TCM22_Night
   L-Glutamine_c Night [cytosol Night] => L-Glutamine_m Night [mitochondrion Night] Closed in the default model.

122. TCP27_Night
   L-Glutamine_c Night [cytosol Night] => L-Glutamine_p Night [plastid Night] Closed in the default model.

123. L-Glutamate_c  Night exchange
   L-Glutamate_c [storage Pool] <=> L-Glutamate_c Night [cytosol Night]

124. TCM6_Night
   L-Glutamate_c Night [cytosol Night] <=> L-Glutamate_m Night [mitochondrion Night]

125. TCP23_Night
   L-Glutamate_c Night [cytosol Night] <=> L-Glutamate_p Night [plastid Night]

126. TCX5_Night
   L-Glutamate_c Night [cytosol Night] <=> L-Glutamate_x Night [peroxisome Night]

127. Glycine_c  Night exchange
   Glycine_c [storage Pool] <=> Glycine_c Night [cytosol Night]

128. TCM9_Night
   Glycine_c Night [cytosol Night] <=> Glycine_m Night [mitochondrion Night]

129. TCX1_Night
   Glycine_c Night [cytosol Night] <=> Glycine_x Night [peroxisome Night]

130. L-Proline  Night exchange
   L-Proline [storage Pool] <=> L-Proline Night [cytosol Night]

131. L-Tyrosine  Night exchange
   L-Tyrosine [storage Pool] <=> L-Tyrosine Night [cytosol Night]

132. L-Alanine_c  Night exchange
   L-Alanine_c [storage Pool] <=> L-Alanine_c Night [cytosol Night]

133. L-Asparagine  Night exchange
   L-Asparagine [storage Pool] <=> L-Asparagine Night [cytosol Night]

134. Orthophosphate_c  Night exchange
   Orthophosphate_c [storage Pool] <=> Orthophosphate_c Night [cytosol Night]

135. TCM19_Night
   Orthophosphate_c Night [cytosol Night] <=> Orthophosphate_m Night [mitochondrion Night]

136. TCP10_Night
   Orthophosphate_c Night [cytosol Night] <=> Orthophosphate_p Night [plastid Night]

137. Starch_p  Night exchange
   Starch_p [storage Pool] <=> Starch_p Night [plastid Night]

138. Bc4_Night
   Starch_p Night [plastid Night] => Starch_biomass Night [biomass Night]

139. D-Fructose  Night exchange
   D-Fructose [storage Pool] <=> D-Fructose Night [cytosol Night]

140. (S)-Malate_c  Night exchange
   (S)-Malate_c [storage Pool] <=> (S)-Malate_c Night [cytosol Night]

141. TCM2_Night
   (S)-Malate_c Night [cytosol Night] <=> (S)-Malate_m Night [mitochondrion Night]

142. DICARBOXYLATE TRANSPORTER 1, DIT1, T24H18.30, T24H18_30
   (S)-Malate_c Night [cytosol Night] <=> (S)-Malate_p Night [plastid Night]

143. TCV2_Night
   (S)-Malate_c Night [cytosol Night] <=> (S)-Malate_v Night [vacuole Night]

144. TCX6_Night
   (S)-Malate_c Night [cytosol Night] <=> (S)-Malate_x Night [peroxisome Night]

145. Fumarate  Night exchange
   Fumarate [storage Pool] <=> Fumarate Night [cytosol Night]

146. Citrate_c  Night exchange
   Citrate_c [storage Pool] <=> Citrate_c Night [cytosol Night]

147. TCM4_Night
   Citrate_c Night [cytosol Night] <=> Citrate_m Night [mitochondrion Night]

148. TCV5_Night
   Citrate_c Night [cytosol Night] <=> Citrate_v Night [vacuole Night]

149. TCX14_Night
   Citrate_c Night [cytosol Night] <=> Citrate_x Night [peroxisome Night]

Subsystem: Transport